One subsystem of 469618.10 (emmamglass/Bacterial_Pathogens_GENRE_Database), a genome-scale metabolic model of Fusobacterium varium ATCC 27725: 3 reactions and 4 genes.
The model file names no subsystems; reactions are grouped by the subsystem or pathway that their identifiers have in BiGG, VMH, KEGG or MetaCyc, so a group may be only a fragment of its pathway.
The model names genes by KEGG entries, such as fva:FV113G1_25160. These are probably homologs, not this organism's own genes.

- L-threo-3-Methylaspartate => Mesaconate + NH3 in the cytosol. L-threo-3-Methylaspartate ammonia-lyase (EC 4.3.1.2), encoded by fva:FV113G1_25160.
- L-threo-3-Methylaspartate <=> L-Glutamate in the cytosol. L-threo-3-Methylaspartate carboxy-aminomethylmutase (EC 5.4.99.1), encoded by fva:FV113G1_25170 or ful:C4N20_01160.
- S-Citramalate + Succinyl-CoA <=> L-Citramalyl-CoA + Succinate in the cytosol. Succinyl-CoA:citramalate CoA-transferase (EC 2.8.3.7), encoded by cau:Caur_0178.

Genes: fva:FV113G1_25160, fva:FV113G1_25170, ful:C4N20_01160, cau:Caur_0178

Subsystem: C5-Branched dibasic acid metabolism